GCF_020709465.1 (pascalaldo/bigg_models_data): Anaplerotic Reactions
Organism: an organism or community that the file does not name
3 reactions and 3 genes.
The model file names no subsystems; reactions are grouped by the subsystem or pathway that their identifiers have in BiGG, VMH, KEGG or MetaCyc, so a group may be only a fragment of its pathway.

1. Malic enzyme (NAD) (ME1), EC 1.1.1.38, 1.1.1.39
   L-Malate + NAD+ → CO2 + NADH + Pyruvate  (cytosol)
   Genes: CLOINNGCF_020709465_03955

2. Malic enzyme (NADP) (ME2), EC 1.1.1.40
   L-Malate + NADP+ → CO2 + NADPH + Pyruvate  (cytosol)
   Genes: CLOINNGCF_020709465_03955

3. Inorganic diphosphatase (PPA), EC 3.6.1.1
   H2O + Diphosphate → H+ + 2 Phosphate  (cytosol)
   Genes: CLOINNGCF_020709465_03725 or CLOINNGCF_020709465_10540

Genes: CLOINNGCF_020709465_03955, CLOINNGCF_020709465_03725, CLOINNGCF_020709465_10540